One subsystem of 283734.2283 (emmamglass/PATHGENN), a genome-scale metabolic model of Staphylococcus pseudintermedius: 83 reactions and 86 genes.
The model file names no subsystems; reactions are grouped by the subsystem or pathway that their identifiers have in BiGG, VMH, KEGG or MetaCyc, so a group may be only a fragment of its pathway.
Identifiers like jda:BW727_101314 are KEGG genes, often of other species, which seem to stand in for this genome's matching genes.

1. 3.6.4.9-RXN, EC 3.6.1.15, 3.6.1.3, 3.6.1.5
   H2O + ATP → ADP + Phosphate + H+  (cytosol)
   Genes: jda:BW727_101314 or cle:Clole_3945 or aaxa:NCTC10138_00241 or sale:EPH95_13075 or cfm:BJL90_02685 or sdt:SPSE_0742 or ssd:SPSINT_2416 or ths:TES1_1391

2. 5'-Nucleotidase, EC 3.1.3.5
   AMP + H2O → Adenosine + Phosphate  (cytosol)
   Genes: cpip:CJF12_05395 or vcp:H9L18_13020 or slz:B5P37_04080 or bana:BARAN1_0251 or vpn:A21D_00711 or bsm:BSM4216_1279 or sdp:NCTC12225_02140 or tco:Theco_1499 or bthv:CQJ30_17140

3. N-Ribosyladenine Ribohydrolase, EC 3.2.2.1, 3.2.2.7
   H2O + Adenosine ⇌ Adenine + beta-D-Ribofuranose  (cytosol)
   Genes: sdt:SPSE_0222 or ppe:PEPE_0161

4. ADENPRIBOSYLTRAN-RXN, EC 2.4.2.7, 2.4.2.8
   PRPP + Adenine → PPi + AMP + H+  (cytosol)
   Genes: syf:Synpcc7942_2454 or ssd:SPSINT_0173 or ssd:SPSINT_1399

5. Purine Nucleoside Phosphorylase, EC 2.4.2.1
   Phosphate + Adenosine ⇌ Adenine + Ribose 1-phosphate  (cytosol)
   Genes: ssd:SPSINT_1806

6. Deoxyadenosine:orthophosphate ribosyltransferase, EC 2.4.2.1
   Adenine + deoxyribose-1-phosphate → Phosphate + Deoxyadenosine  (cytosol)
   Genes: ssd:SPSINT_1806

7. ATP:deoxyadenosine 5'-phosphotransferase, EC 2.7.1.76
   ATP + Deoxyadenosine ⇌ ADP + H+ + dAMP  (cytosol)
   Genes: sdt:SPSE_2226

8. 2'-Deoxyadenosine 5'-monophosphate phosphohydrolase, EC 3.1.3.5
   dAMP + H2O → Deoxyadenosine + Phosphate  (cytosol)
   Genes: cpip:CJF12_05395 or vcp:H9L18_13020 or slz:B5P37_04080 or bana:BARAN1_0251 or vpn:A21D_00711 or bsm:BSM4216_1279 or sdp:NCTC12225_02140 or tco:Theco_1499 or fsa:C5Q98_00870 or bthv:CQJ30_17140

9. Deoxyadenosine Aminohydrolase, EC 3.5.4.4
   H2O + H+ + Deoxyadenosine ⇌ NH3 + Deoxyinosine  (cytosol)
   Genes: ssd:SPSINT_0040

10. Atp:Damp Phosphotransferase, EC 2.7.4.11, 2.7.4.3
   ATP + H+ + dAMP ⇌ ADP + dADP  (cytosol)
   Genes: ssd:SPSINT_1890

11. 2'-Deoxyadenosine 5'-diphosphate:oxidized-thioredoxin, EC 1.17.4.1
   ADP + trdrd ⇌ dADP + H2O + trdox  (cytosol)
   Genes: pml:ATP_00187 or ssd:SPSINT_0448 or ssd:SPSINT_0447

12. dATP:pyruvate 2-O-phosphotransferase, EC 2.7.1.40
   Phosphoenolpyruvate + H+ + dADP ⇌ dATP + Pyruvate  (cytosol)
   Genes: ssd:SPSINT_1454

13. GTP:pyruvate 2-O-phosphotransferase, EC 2.7.1.40
   Phosphoenolpyruvate + GDP + H+ ⇌ Pyruvate + GTP  (cytosol)
   Genes: ssd:SPSINT_1454

14. dATP:pyruvate O2-phosphotransferase, EC 2.7.1.40
   Phosphoenolpyruvate + H+ + dGDP ⇌ dGTP + Pyruvate  (cytosol)
   Genes: ssd:SPSINT_1454

15. 2'-Deoxyguanosine 5'-triphosphate diphosphohydrolase, EC 3.6.1.-, 3.6.1.19
   H2O + dGTP → PPi + 2 H+ + dGMP  (cytosol)
   Genes: ssd:SPSINT_0852 or syg:sync_2846

16. 2'-Deoxyguanosine 5'-monophosphate phosphohydrolase, EC 3.1.3.5
   dGMP + H2O → Deoxyguanosine + Phosphate  (cytosol)
   Genes: cpip:CJF12_05395 or vcp:H9L18_13020 or slz:B5P37_04080 or bana:BARAN1_0251 or vpn:A21D_00711 or bsm:BSM4216_1279 or sdp:NCTC12225_02140 or tco:Theco_1499 or fsa:C5Q98_00870 or bthv:CQJ30_17140

17. ATP:deoxyguanosine 5'-phosphotransferase, EC 2.7.1.113
   ATP + Deoxyguanosine ⇌ ADP + H+ + dGMP  (cytosol)
   Genes: sdt:SPSE_2225

18. Dgmp Phosphotransferase, EC 2.7.4.12, 2.7.4.8
   ATP + H+ + dGMP ⇌ ADP + dGDP  (cytosol)
   Genes: ssd:SPSINT_0913

19. 2'-Deoxyguanosine 5'-diphosphate:oxidized-thioredoxin, EC 1.17.4.1
   GDP + trdrd ⇌ dGDP + H2O + trdox  (cytosol)
   Genes: pml:ATP_00187 or ssd:SPSINT_0448 or ssd:SPSINT_0447

20. Dgdp Phosphotransferase, EC 2.7.4.6
   ATP + dGDP ⇌ ADP + dGTP  (cytosol)
   Genes: ssd:SPSINT_1170

21. dGTP triphosphohydrolase, EC 3.1.5.1
   H2O + dGTP ⇌ Deoxyguanosine + H+ + Triphosphate  (cytosol)
   Genes: pxl:BS614_10215

22. Dadp Phosphotransferase, EC 2.7.4.6
   ATP + dADP ⇌ ADP + dATP  (cytosol)
   Genes: ssd:SPSINT_1170

23. Inosine:Phosphate Alpha-D-Ribosyltransferase, EC 2.4.2.1, 2.4.2.15
   HYXN + Ribose 1-phosphate → Phosphate + Inosine  (cytosol)
   Genes: ssd:SPSINT_1806

24. 5'-AMP nucleotidase, EC 3.1.3.5, 3.1.3.99
   IMP + H2O ⇌ Inosine + Phosphate  (cytosol)
   Genes: cpip:CJF12_05395 or vcp:H9L18_13020 or slz:B5P37_04080 or bana:BARAN1_0251 or vpn:A21D_00711 or bsm:BSM4216_1279 or sdp:NCTC12225_02140 or tco:Theco_1499 or bthv:CQJ30_17140

25. Inosinase, EC 3.2.2.1, 3.2.2.2
   H2O + Inosine ⇌ HYXN + beta-D-Ribofuranose  (cytosol)
   Genes: sdt:SPSE_0222 or ppe:PEPE_0161

26. Hypoxanthine Phosphoribosyltransferase, EC 2.4.2.8
   PRPP + HYXN → PPi + H+ + IMP  (cytosol)
   Genes: ssd:SPSINT_0173

27. IMP dehydrogenase, EC 1.1.1.205
   H2O + NAD + IMP ⇌ NADH + H+ + XMP  (cytosol)
   Genes: prd:F7984_00070 or nfn:NFRAN_0763 or ssd:SPSINT_0060

28. Xanthosine 5'-Phosphate Phosphohydrolase, EC 3.1.3.5
   XMP + H2O → Xanthosine + Phosphate  (cytosol)
   Genes: cpip:CJF12_05395 or vcp:H9L18_13020 or slz:B5P37_04080 or bana:BARAN1_0251 or vpn:A21D_00711 or bsm:BSM4216_1279 or sdp:NCTC12225_02140 or tco:Theco_1499 or bthv:CQJ30_17140

29. RXN0-363, EC 3.2.2.1, 3.2.2.8
   H2O + Xanthosine ⇌ D-Ribose + XAN  (cytosol)
   Genes: sdt:SPSE_0222 or ppe:PEPE_0161

30. Xmp:Pyrophosphate Phosphoribosyltransferase, EC 2.4.2.22, 2.4.2.8
   PRPP + XAN → PPi + H+ + XMP  (cytosol)
   Genes: ssd:SPSINT_0058 or ssd:SPSINT_0173 or thl:TEH_15350

31. Gmp Synthetase, EC 6.3.4.1, 6.3.5.2
   ATP + NH3 + XMP → PPi + AMP + 3 H+ + GMP  (cytosol)
   Genes: ssd:SPSINT_0061 or lsz:JCM16776_0247

32. 5'-AMP nucleotidase, EC 3.1.3.5
   GMP + H2O ⇌ Guanosine + Phosphate  (cytosol)
   Genes: cpip:CJF12_05395 or vcp:H9L18_13020 or slz:B5P37_04080 or bana:BARAN1_0251 or vpn:A21D_00711 or bsm:BSM4216_1279 or sdp:NCTC12225_02140 or tco:Theco_1499 or bthv:CQJ30_17140

33. Guanosine ribohydrolase, EC 3.2.2.1
   H2O + Guanosine ⇌ Guanine + beta-D-Ribofuranose  (cytosol)
   Genes: sdt:SPSE_0222 or ppe:PEPE_0161

34. Diphosphate 5-Phospho-Alpha-D-Ribosyltransferase, EC 2.4.2.22, 2.4.2.7, 2.4.2.8
   Guanine + PRPP → PPi + H+ + GMP  (cytosol)
   Genes: syf:Synpcc7942_2454 or ssd:SPSINT_0058 or ssd:SPSINT_0173 or ssd:SPSINT_1399 or thl:TEH_15350

35. Inosine-5'-Phosphate:Nadp+ Oxidoreductase (Aminating), EC 1.6.6.8, 1.7.1.7
   NADPH + 2 H+ + GMP → NADP + NH3 + IMP  (cytosol)
   Genes: sdt:SPSE_1435

36. ADENYLOSUCCINATE-SYNTHASE-RXN, EC 6.3.4.4
   GTP + L-Aspartate + IMP → Phosphate + GDP + 2 H+ + Adenylosuccinate  (cytosol)
   Genes: sdt:SPSE_0019

37. 6-N-(1,2-dicarboxyethyl)AMP AMP-lyase, EC 4.3.2.2
   Adenylosuccinate ⇌ AMP + Fumarate  (cytosol)
   Genes: ssd:SPSINT_1662

38. 6-N-(1,2-Dicarboxyethyl)Amp Amp-Lyase, EC 4.3.2.2
   SAICAR ⇌ Fumarate + AICAR  (cytosol)
   Genes: ssd:SPSINT_1662

39. 10-Formyltetrahydrofolate:5'-phosphoribosyl-5-amino-4-, EC 2.1.2.3
   10-Formyltetrahydrofolate + AICAR ⇌ FAICAR + Tetrahydrofolate  (cytosol)
   Genes: sdt:SPSE_1721

40. Phosphoribosylglycinamide Formyltransferase, EC 2.1.2.2
   10-Formyltetrahydrofolate + GAR ⇌ H+ + Tetrahydrofolate + N-Formyl-GAR  (cytosol)
   Genes: ssd:SPSINT_0779

41. Phosphoribosylformylglycinamidine Synthase, EC 6.3.5.3
   N-Formyl-GAR + H2O + ATP + L-Glutamine → ADP + Phosphate + L-Glutamate + H+ + 5'-Phosphoribosylformylglycinamidine  (cytosol)
   Genes: tnr:Thena_1233

42. Phosphoribosylformylglycinamidine Cyclo-Ligase, EC 6.3.3.1
   5'-Phosphoribosylformylglycinamidine + ATP ⇌ AIR + ADP + Phosphate + H+  (cytosol)
   Genes: sdt:SPSE_1723 or clt:CM240_2724

43. 5-Amino-1-(5-Phospho-D-Ribosyl)Imidazole:Carbon-Dioxide Ligase (Adp-Forming), EC 6.3.4.18
   ATP + H2CO3 + AIR → 5-phosphoribosyl-5-carboxyaminoimidazole + ADP + Phosphate + 2 H+  (cytosol)
   Genes: ssd:SPSINT_0772

44. IMP 1,2-hydrolase (decyclizing), EC 2.1.2.3, 3.5.4.10
   FAICAR → H2O + IMP  (cytosol)
   Genes: sdt:SPSE_1721

45. Guanylate Kinase, EC 2.7.4.8
   ATP + H+ + GMP ⇌ ADP + GDP  (cytosol)
   Genes: ssd:SPSINT_0913

46. Deoxyguanosine:orthophosphate ribosyltransferase, EC 2.4.2.1, 2.4.2.4
   deoxyribose-1-phosphate + Guanine → Phosphate + Deoxyguanosine  (cytosol)
   Genes: ssd:SPSINT_1806

47. Purine Nucleoside Phosphorylase, EC 2.4.2.1, 2.4.2.15
   Guanine + Ribose 1-phosphate → Phosphate + Guanosine  (cytosol)
   Genes: ssd:SPSINT_1806

48. GMP synthase, EC 6.3.5.2
   H2O + ATP + L-Glutamine + XMP → PPi + AMP + L-Glutamate + 3 H+ + GMP  (cytosol)
   Genes: ssd:SPSINT_0061 or lsz:JCM16776_0247

49. Xanthosine:Orthophosphate Ribosyltransferase, EC 2.4.2.-, 2.4.2.1
   XAN + Ribose 1-phosphate → Phosphate + Xanthosine  (cytosol)
   Genes: ssd:SPSINT_1806

50. Deoxyinosine:orthophosphate ribosyltransferase, EC 2.4.2.1, 2.4.2.4
   HYXN + deoxyribose-1-phosphate → Deoxyinosine + Phosphate  (cytosol)
   Genes: ssd:SPSINT_1806

51. Adenosine Deaminase, EC 3.5.4.4
   H2O + H+ + Adenosine ⇌ NH3 + Inosine  (cytosol)
   Genes: ssd:SPSINT_0040

52. ADENOSINE-KINASE-RXN, EC 2.7.1.20, 2.7.1.74
   ATP + Adenosine → ADP + AMP + H+  (cytosol)
   Genes: sdt:SPSE_2226

53. Adenylate Cyclase, Nucleus, EC 4.6.1.1
   ATP → cAMP + PPi + H+  (cytosol)
   Genes: len:LEP3755_10520 or apm:HIMB5_00008340 or ssd:SPSINT_0950 or lfs:HFV01_24045 or arp:NIES39_E02730 or fre:Franean1_6440 or aba:Acid345_2395 or ter:Tery_3412

54. Adenosine 3',5'-Phosphate 5'-Nucleotidohydrolase, Nucleus, EC 3.1.4.17, 3.1.4.53
   H2O + cAMP → AMP + H+  (cytosol)
   Genes: nos:Nos7107_3254 or ccoh:SAMEA4530647_0482

55. Guanylate Cyclase, Nucleus, EC 4.6.1.1, 4.6.1.2
   GTP → cGMP + PPi + H+  (cytosol)
   Genes: len:LEP3755_10520 or apm:HIMB5_00008340 or ssd:SPSINT_0950 or lfs:HFV01_24045 or arp:NIES39_E02730 or fre:Franean1_6440 or aba:Acid345_2395 or ter:Tery_3412

56. 1-(5'-Phosphoribosyl)-5-Amino-4-Imidazolecarboxamide:Pyrophosphate Phosphoribosyltransferase, EC 2.4.2.7
   5-Amino-4-imidazolecarboxyamide + PRPP → AICAR + PPi + H+  (cytosol)
   Genes: syf:Synpcc7942_2454 or ssd:SPSINT_1399

57. Urate,Nadh:Oxygen Oxidoreductase (5-Hydroxyisourate Forming), EC 1.14.13.113
   Urate + NADH + O2 + H+ → 5-Hydroxyisourate + H2O + NAD  (cytosol)
   Genes: kgy:EHF36_08190 or bfd:NCTC4823_00228

58. APS:ATP adenylyltransferase, EC 2.7.7.53
   ATP + APS → AppppA + Sulfate + H+  (cytosol)
   Genes: cef:CE0265

59. ADP:ATP adenylyltransferase, EC 2.7.7.53
   ATP + ADP → Phosphate + H+ + AppppA  (cytosol)
   Genes: cef:CE0265

60. 2',3'-Cyclic GMP 3'-nucleotidohydrolase, EC 3.1.4.16
   2',3'-Cyclic GMP + H2O ⇌ Gp + H+  (cytosol)
   Genes: slz:B5P37_04080 or vpn:A21D_00711 or bthv:CQJ30_17140 or sdt:SPSE_1807

61. 3'-nucleotidase (GMP), EC 3.1.3.6
   H2O + Gp → Phosphate + Guanosine  (cytosol)
   Genes: slz:B5P37_04080 or vpn:A21D_00711 or bthv:CQJ30_17140 or sdt:SPSE_1807

62. 2',3'-Cyclic AMP 3'-nucleotidohydrolase, EC 3.1.4.16
   2',3'-Cyclic AMP + H2O ⇌ 3'-AMP + H+  (cytosol)
   Genes: slz:B5P37_04080 or vpn:A21D_00711 or bthv:CQJ30_17140 or sdt:SPSE_1807

63. 3'-Adenosine monophosphate phosphohydrolase, EC 3.1.3.6
   H2O + 3'-AMP → Phosphate + Adenosine  (cytosol)
   Genes: slz:B5P37_04080 or vpn:A21D_00711 or bthv:CQJ30_17140 or sdt:SPSE_1807

64. Gtp Diphosphokinase, EC 2.7.6.5
   ATP + GTP ⇌ AMP + 2 H+ + Guanosine 5'-triphosphate,3'-diphosphate  (cytosol)
   Genes: sdt:SPSE_0319 or ssd:SPSINT_0686 or ssd:SPSINT_1398

65. Guanosine-5'-Triphosphate,3'-Diphosphate Pyrophosphatase, EC 3.6.1.11, 3.6.1.40
   Guanosine 5'-triphosphate,3'-diphosphate + H2O → Guanosine 3',5'-bis(diphosphate) + Phosphate + H+  (cytosol)
   Genes: ssd:SPSINT_1598 or tav:G4V39_10830

66. Guanosine-3',5'-bis(diphosphate) 3'-pyrophosphohydrolase, EC 3.1.7.2
   H2O + Guanosine 3',5'-bis(diphosphate) → PPi + GDP  (cytosol)
   Genes: ssd:SPSINT_1398

67. Sulfate Adenylyltransferase, EC 2.7.7.4
   PPi + APS → ATP + Sulfate  (cytosol)
   Genes: aeh:Mlg_1260 or gox:GOX0926 or blep:AL038_16730 or rpd:RPD_1153 or gur:Gura_3828 or aoz:HUE56_19560 or pmob:HG718_01310

68. Adenylokinase, EC 2.7.4.3
   ATP + AMP + H+ ⇌ 2 ADP  (cytosol)
   Genes: ssd:SPSINT_1890

69. XTP pyrophosphohydrolase, EC 3.6.1.-, 3.6.1.19, 3.6.1.66
   XTP + H2O → PPi + 2 H+ + XMP  (cytosol)
   Genes: ssd:SPSINT_0852 or syg:sync_2846

70. GTP diphosphohydrolase (diphosphate-forming), EC 3.6.1.19, 3.6.1.8
   H2O + GTP → PPi + 2 H+ + GMP  (cytosol)
   Genes: ssd:SPSINT_0852 or syg:sync_2846

71. 5-carboxyamino-1-(5-phospho-D-ribosyl)imidazole carboxymutase, EC 5.4.99.18
   5'-Phosphoribosyl-4-carboxy-5-aminoimidazole → 5-phosphoribosyl-5-carboxyaminoimidazole + H+  (cytosol)
   Genes: ssd:SPSINT_0771

72. Adenylylsulfate Kinase, EC 2.7.1.25
   ATP + APS ⇌ ADP + 3-phosphoadenylylsulfate + H+  (cytosol)
   Genes: gox:GOX0926 or rpd:RPD_1153 or gur:Gura_3828 or aoz:HUE56_19560 or pmob:HG718_01310

73. ATP:IDP phosphotransferase, EC 2.7.4.6
   IDP + ATP ⇌ ADP + ITP  (cytosol)
   Genes: ssd:SPSINT_1170

74. Inosine 5'-triphosphate pyrophosphohydrolase, EC 3.6.1.-, 3.6.1.19, 3.6.1.8
   ITP + H2O → PPi + 2 H+ + IMP  (cytosol)
   Genes: ssd:SPSINT_0852 or syg:sync_2846

75. ATP:ADP phosphatransferase
   →
   Genes: ssd:SPSINT_1170 Closed in the default model.

76. Gdp Phosphotransferase, EC 2.7.4.6
   ATP + GDP ⇌ ADP + GTP  (cytosol)
   Genes: ssd:SPSINT_1170

77. Atp:Didp Phosphotransferase, EC 2.7.4.6
   dIDP + ATP ⇌ dITP + ADP  (cytosol)
   Genes: ssd:SPSINT_1170

78. 2'-Deoxyinosine-5'-triphosphate pyrophosphohydrolase, EC 3.6.1.-, 3.6.1.19
   dITP + H2O → dIMP + PPi + 2 H+  (cytosol)
   Genes: ssd:SPSINT_0852 or syg:sync_2846

79. Adp-Ribose Pyrophosphatase, EC 3.6.1.-, 3.6.1.13, 3.6.1.21
   ADPribose + H2O → AMP + 2 H+ + ribose-5-phosphate  (cytosol)
   Genes: roy:G3A56_24845 or ssd:SPSINT_1195

80. Phosphoribosylaminoimidazole-Succinocarboxamide Synthetase, EC 6.3.2.6
   ATP + L-Aspartate + 5'-Phosphoribosyl-4-carboxy-5-aminoimidazole → ADP + Phosphate + 2 H+ + SAICAR  (cytosol)
   Genes: ssd:SPSINT_0773

81. Glutamine Ribosylpyrophosphate 5-Phosphate Amidotransferase, EC 2.4.2.14
   H2O + L-Glutamine + PRPP → 5-Phosphoribosylamine + PPi + L-Glutamate + H+  (cytosol)
   Genes: ssd:SPSINT_0777

82. Phosphoribosylglycinamide Synthetase, EC 6.3.4.13
   ATP + Glycine + 5-Phosphoribosylamine → ADP + Phosphate + H+ + GAR  (cytosol)
   Genes: sdt:SPSE_1720

83. ATP:carbamate phosphotransferase, EC 2.7.2.2
   ADP + 2 H+ + Carbamoylphosphate → ATP + CO2 + NH3  (cytosol)
   Genes: sdt:SPSE_0060

Genes: jda:BW727_101314, cle:Clole_3945, aaxa:NCTC10138_00241, sale:EPH95_13075, cfm:BJL90_02685, sdt:SPSE_0742, ssd:SPSINT_2416, ths:TES1_1391, cpip:CJF12_05395, vcp:H9L18_13020, slz:B5P37_04080, bana:BARAN1_0251, vpn:A21D_00711, bsm:BSM4216_1279, sdp:NCTC12225_02140, tco:Theco_1499, bthv:CQJ30_17140, fsa:C5Q98_00870, len:LEP3755_10520, apm:HIMB5_00008340, ssd:SPSINT_0950, lfs:HFV01_24045, arp:NIES39_E02730, fre:Franean1_6440, aba:Acid345_2395, ter:Tery_3412, syf:Synpcc7942_2454, ssd:SPSINT_0173, ssd:SPSINT_1399, ssd:SPSINT_0058, thl:TEH_15350, sdt:SPSE_1435, pml:ATP_00187, ssd:SPSINT_0448, ssd:SPSINT_0447, ssd:SPSINT_0061, lsz:JCM16776_0247, kgy:EHF36_08190, bfd:NCTC4823_00228, ssd:SPSINT_1454, ssd:SPSINT_1598, tav:G4V39_10830, sdt:SPSE_0222, ppe:PEPE_0161, prd:F7984_00070, nfn:NFRAN_0763, ssd:SPSINT_0060, cef:CE0265, sdt:SPSE_1807, ssd:SPSINT_1662, sdt:SPSE_0319, ssd:SPSINT_0686, ssd:SPSINT_1398, aeh:Mlg_1260, gox:GOX0926, blep:AL038_16730, rpd:RPD_1153, gur:Gura_3828, aoz:HUE56_19560, pmob:HG718_01310, ssd:SPSINT_1890, ssd:SPSINT_0852, syg:sync_2846, ssd:SPSINT_0771, ssd:SPSINT_1170, sdt:SPSE_1723, clt:CM240_2724, sdt:SPSE_1721, roy:G3A56_24845, ssd:SPSINT_1195, sdt:SPSE_2226, ssd:SPSINT_1806, ssd:SPSINT_0772, ssd:SPSINT_0040, tnr:Thena_1233, ssd:SPSINT_0773, sdt:SPSE_0019, ssd:SPSINT_0777, ssd:SPSINT_0913, ssd:SPSINT_0779, sdt:SPSE_2225, sdt:SPSE_1720, nos:Nos7107_3254, ccoh:SAMEA4530647_0482, pxl:BS614_10215, sdt:SPSE_0060

Subsystem: Purine metabolism